One subsystem of 326522.8 (emmamglass/ProbioticsAndWomensHealth), a genome-scale metabolic model of Neisseria animaloris: 10 reactions and 15 genes.
The model file names no subsystems; reactions are grouped by the subsystem or pathway that their identifiers have in BiGG, VMH, KEGG or MetaCyc, so a group may be only a fragment of its pathway.
Identifiers like nzo:SAMEA4504057_1461 are KEGG genes, often of other species, which seem to stand in for this genome's matching genes.

1. N-Succinyl-L-2,6-Diaminoheptanedioate:2-Oxoglutarate Amino-Transferase, EC 2.6.1.17
   2-Oxoglutarate + N-Succinyl-L-2,6-diaminopimelate ⇌ N-Succinyl-L-2-amino-6-oxopimelate + L-Glutamate  (cytosol)
   Genes: nzo:SAMEA4504057_1461 or nzo:SAMEA4504057_1742

2. 2-Aminoadipic Aminotransferase, EC 2.6.1.39
   L-2-Aminoadipate + 2-Oxoglutarate ⇌ 2-Oxoadipate + L-Glutamate  (cytosol)
   Genes: mas:Mahau_2250

3. Succinyl-Coa:2,3,4,5-Tetrahydropyridine-2,6-Dicarboxylate N-Succinyltransferase, EC 2.3.1.117
   tetrahydrodipicolinate + H2O + Succinyl-CoA ⇌ N-Succinyl-L-2-amino-6-oxopimelate + CoA  (cytosol)
   Genes: sper:EW093_11820 or nzo:SAMEA4504057_1141

4. N-Succinyl-LL-2,6-diaminoheptanedioate amidohydrolase, EC 3.5.1.18
   N-Succinyl-L-2,6-diaminopimelate + H2O ⇌ LL-2,6-Diaminopimelate + Succinate  (cytosol)
   Genes: nzo:SAMEA4504057_0799

5. DAPE, EC 5.1.1.7
   LL-2,6-Diaminopimelate ⇌ meso-2,6-Diaminopimelate  (cytosol)
   Genes: nzl:D0T92_06495

6. DAP-decarboxylase, EC 4.1.1.20
   H+ + meso-2,6-Diaminopimelate → CO2 + L-Lysine  (cytosol)
   Genes: nzo:SAMEA4504057_0648

7. Udp-N-Acetylmuramoyl-L-Alanyl-D-Glutamate:(L)-Meso-2,6-Diaminoheptanedioate Gamma-Ligase (Adp-Forming), EC 6.3.2.13
   UDP-N-acetylmuramoyl-L-alanyl-D-glutamate + ATP + meso-2,6-Diaminopimelate → UDP-N-acetylmuramoyl-L-alanyl-D-gamma-glutamyl-meso-2-6-diaminopimelate + ADP + Phosphate + H+  (cytosol)
   Genes: smur:BWP33_05770 or nzo:SAMEA4504057_0369

8. UDP-N-acetylmuramoyl-L-alanyl-D-glutamyl-meso-2,6-diaminopimeloyl-D-alanyl-D-alanine synthetase, EC 6.3.2.10, 6.3.2.15
   Ala-Ala + UDP-N-acetylmuramoyl-L-alanyl-D-gamma-glutamyl-meso-2-6-diaminopimelate + ATP ⇌ UDP-N-acetylmuramoyl-L-alanyl-D-glutamyl-6-carboxy-L-lysyl-D-alanyl- D-alanine + ADP + Phosphate + H+  (cytosol)
   Genes: net:Neut_0908 or halk:CUU95_12670 or nwe:SAMEA3174300_1592 or hmo:HM1_1592

9. (S)-2,3,4,5-tetrahydropyridine-2,6-dicarboxylate:NAD(P)+ oxidoreductase, EC 1.3.1.26
   NAD + tetrahydrodipicolinate ⇌ Dihydrodipicolinate + NADH + H+  (cytosol)
   Genes: nzo:SAMEA4504057_1137

10. (S)-2,3,4,5-tetrahydropyridine-2,6-dicarboxylate:NAD(P)+ oxidoreductase, EC 1.3.1.26
   NADP + tetrahydrodipicolinate ⇌ NADPH + H+ + Dihydrodipicolinate  (cytosol)
   Genes: nzo:SAMEA4504057_1137

Subsystem: Lysine biosynthesis